De Novo Triacylglycerol Biosynthesis TG(18:0/18:0/18:3(9Z,12Z,15Z)) (SMP0089818, PW090838)

Organism: Rattus norvegicus
Category: Metabolic

Description
A triglyceride (TG, triacylglycerol, TAG, or triacylglyceride) is an ester derived from glycerol and three fatty acids. Triglycerides are the main constituents of body fat in humans and other animals, as well as vegetable fat. They are also present in the blood to enable the bidirectional transference of adipose fat and blood glucose from the liver, and are a major component of human skin oils (Wikipedia). De novo biosynthesis of triglycerides is also known as the phosphatidic acid pathway, and it is mainly associated with the liver and adipose tissue. All membrane-localized enzymes are coloured dark green in the image. First, dihydroxyacetone phosphate (or glycerone phosphate) from glycolysis is used by the cytosolic enzyme glycerol-3-phosphate dehydrogenase [NAD(+)] to synthesize sn-glycerol 3-phosphate. Second, the mitochondrial outer membrane enzyme glycerol-3-phosphate acyltransferase esterifies an acyl-group to the sn-1 position of sn-glycerol 3-phosphate to form 1-acyl-sn-glycerol 3-phosphate (lysophosphatidic acid or LPA). The next three steps are localized to the endoplasmic reticulum membrane. The enzyme 1-acyl-sn-glycerol-3-phosphate acyltransferase converts LPA into phosphatidic acid (1,2-diacyl-sn-glycerol 3-phosphate) by esterifying an acyl-group to the sn-2 position of the glycerol backbone. Next, magnesium-dependent phosphatidate phosphatase catalyzes the conversion of phosphatidic acid into diacylglycerol. Last, the enzyme diacylglycerol O-acyltransferase synthesizes triacylglycerol from diacylglycerol and a fatty acyl-CoA.

Reactions and transport
1. NADH + Dihydroxyacetone phosphate + Hydrogen Ion => NAD + Glycerol 3-phosphate; enzyme: Glycerol-3-phosphate dehydrogenase [NAD(+)], cytoplasmic (Gpd1l)
2. Stearoyl-CoA + Glycerol 3-phosphate => Coenzyme A + LPA(18:0/0:0); enzyme: Glycerol-3-phosphate acyltransferase 2, mitochondrial (Gpat2)
3. Transport: LPA(18:0/0:0) [Mitochondrial Outer Membrane] => LPA(18:0/0:0) [Endoplasmic Reticulum Membrane]
4. Stearoyl-CoA + LPA(18:0/0:0) => Coenzyme A + PA(18:0/18:0); enzyme: 1-acylglycerol-3-phosphate O-acyltransferase 1
5. Water + PA(18:0/18:0) => DG(18:0/18:0/0:0) + Phosphate; enzyme: Lipin 2
6. alpha-Linolenoyl-CoA + DG(18:0/18:0/0:0) => Coenzyme A + TG(18:0/18:0/18:3(9Z,12Z,15Z)); enzyme: Diacylglycerol O-acyltransferase (Dgat1)

Linked pathways
Glycolysis via Dihydroxyacetone phosphate

Proteins
Glycerol-3-phosphate dehydrogenase [NAD(+)] (Gpd1l, D3ZAP9); Glycerol-3-phosphate acyltransferase 2, mitochondrial (Gpat2, D3ZI76); 1-acylglycerol-3-phosphate O-acyltransferase 1; Lipin 2; Diacylglycerol O-acyltransferase 1 (Dgat1, Q9ERM3)

Metabolites
Coenzyme A; DG(18:0/18:0/0:0); Dihydroxyacetone phosphate; Glycerol 3-phosphate; Hydrogen Ion; LPA(18:0/0:0); NAD; NADH; PA(18:0/18:0); Phosphate; Stearoyl-CoA; TG(18:0/18:0/18:3(9Z,12Z,15Z)); Water; alpha-Linolenoyl-CoA